AGORA2 Ruminococcaceae nov ERR1022317: Phenylalanine metabolism
Organism: Ruminococcaceae nov ERR1022317
10 reactions and 11 genes.

1. 3-deoxy-D-arabino-heptulosonate 7-phosphate synthetase, EC 4.1.2.15
   D-Erythrose 4-phosphate + H2O + Phosphoenolpyruvate → 2-Dehydro-3-deoxy-D-arabino-heptonate 7-phosphate + phosphate  (cytosol)
   Genes: ERR1022317.contigs.RAST.CDS.546 and unknown genes
   MetaNetX MNXR1486

2. 3-dehydroquinate synthase, EC 4.2.3.4
   2-Dehydro-3-deoxy-D-arabino-heptonate 7-phosphate → 3-Dehydroquinate + phosphate  (cytosol)
   Genes: ERR1022317.contigs.RAST.CDS.193
   MetaNetX MNXR1594

3. 3-dehydroquinate dehydratase, irreversible, EC 4.2.1.10
   3-Dehydroquinate → 3-Dehydroshikimate + H2O  (cytosol)
   Genes: ERR1022317.contigs.RAST.CDS.1219
   MetaNetX MNXR55233

4. shikimate dehydrogenase, EC 1.1.1.25
   3-Dehydroshikimate + H+ + NADPH ⇌ NADP+ + Shikimate  (cytosol)
   Genes: ERR1022317.contigs.RAST.CDS.560
   MetaNetX MNXR55917

5. shikimate kinase, EC 2.7.1.71
   ATP + Shikimate → ADP + H+ + Shikimate 5-phosphate  (cytosol)
   Genes: ERR1022317.contigs.RAST.CDS.561 or ERR1022317.contigs.RAST.CDS.2194
   MetaNetX MNXR4842

6. 3-phosphoshikimate 1-carboxyvinyltransferase, EC 2.5.1.19
   Phosphoenolpyruvate + Shikimate 5-phosphate ⇌ 5-O-(1-Carboxyvinyl)-3-phosphoshikimate + phosphate  (cytosol)
   Genes: ERR1022317.contigs.RAST.CDS.525
   MetaNetX MNXR4464

7. chorismate synthase, EC 4.2.3.5
   5-O-(1-Carboxyvinyl)-3-phosphoshikimate → chorismate + phosphate  (cytosol)
   Genes: ERR1022317.contigs.RAST.CDS.526
   MetaNetX MNXR1160

8. 4-hydroxy-2-oxopentanoate aldolase, EC 4.1.3.39
   4-Hydroxy-2-oxopentanoate → Acetaldehyde + Pyruvate  (cytosol)
   Genes: ERR1022317.contigs.RAST.CDS.2215
   MetaNetX MNXR2997

9. Phenylalanine Transaminase, EC 2.6.1.1, 2.6.1.42, 2.6.1.5, 2.6.1.57, 2.6.1.58, 2.6.1.9
   2-Oxoglutarate + L-phenylalanine ⇌ L-glutamate + keto-phenylpyruvate  (cytosol)
   Genes: ERR1022317.contigs.RAST.CDS.824 and unknown gene
   Rhea 25155; KEGG R00694; MetaNetX MNXR102631

10. prephenate dehydratase, EC 4.2.1.51
   H+ + Prephenate → CO2 + H2O + keto-phenylpyruvate  (cytosol)
   Genes: ERR1022317.contigs.RAST.CDS.527
   MetaNetX MNXR4404